One subsystem of KBase model GCF_000332735.1, a genome-scale metabolic model of Staphylococcus warneri SG1: 5 reactions and 7 genes.
The model file names no subsystems; reactions are grouped by the subsystem or pathway that their identifiers have in BiGG, VMH, KEGG or MetaCyc, so a group may be only a fragment of its pathway.

- UDP-glucose <=> UDP-galactose in the cytosol. UDPglucose 4-epimerase (EC 5.1.3.2), encoded by A284_RS23630.
- H2O + Lactose-6-phosphate => beta-D-Glucose + 6-Phospho-D-galactose in the cytosol. Lactose 6-phosphate 6-phosphogalactohydrolase (EC 3.2.1.85), encoded by A284_RS15880.
- 6-Phospho-D-galactose <=> D-Tagatose 6-phosphate in the cytosol. D-Galactose 6-phosphate ketol-isomerase (EC 5.3.1.26), encoded by A284_RS15850 or A284_RS15855.
- ATP + D-Tagatose 6-phosphate <=> ADP + H+ + D-Tagatose 1,6-biphosphate in the cytosol. ATP:D-tagatose-6-phosphate 1-phosphotransferase (EC 2.7.1.11, 2.7.1.144, 2.7.1.56), encoded by A284_RS22340 or A284_RS17860.
- D-Tagatose 1,6-biphosphate <=> Glycerone-phosphate + Glyceraldehyde3-phosphate in the cytosol. D-tagatose 1,6-bisphosphate D-glyceraldehyde-3-phosphate-lyase (glycerone-phosphate-forming) (EC 4.1.2.40), encoded by A284_RS15865.

Genes: A284_RS22340, A284_RS17860, A284_RS23630, A284_RS15865, A284_RS15850, A284_RS15855, A284_RS15880

Subsystem: Galactose metabolism